A KEGG organism pathway
Organism: Halomonas beimenensis (Prokaryotes > Bacteria > other Gammaproteobacteria > Halomonas)
The steps and any description are KEGG's general ones. This genome's genes are matched to them by orthology.

## Reaction sequence 1
Step 1: Sulfate => Adenylyl sulfate. ATP + Sulfate <=> Diphosphate + Adenylyl sulfate (R00529, EC 2.7.7.4). Catalysed by sulfate adenylyltransferase subunit 1: cysN (BEI_2802); sulfate adenylyltransferase subunit 2: cysD (BEI_2804).
Step 2: Adenylyl sulfate => 3'-Phosphoadenylyl sulfate. ATP + Adenylyl sulfate <=> ADP + 3'-Phosphoadenylyl sulfate (R00509, EC 2.7.1.25). Catalysed by adenylylsulfate kinase: cysC (BEI_1700).
Step 3: 3'-Phosphoadenylyl sulfate => Sulfite. Thioredoxin + 3'-Phosphoadenylyl sulfate <=> Thioredoxin disulfide + Sulfite + Adenosine 3',5'-bisphosphate (R02021, EC 1.8.4.8). Catalysed by phosphoadenosine phosphosulfate reductase: cysH (BEI_0893).
Step 4: Sulfite => Hydrogen sulfide. Hydrogen sulfide + 3 NADP+ + 3 H2O <=> Sulfite + 3 NADPH + 3 H+ (R00858, EC 1.8.1.2). Catalysed by sulfite reductase (NADPH) hemoprotein beta-component: cysI (BEI_1816).

## Further reactions
Hydrogen sulfide => L-Cysteine. O-Acetyl-L-serine + Hydrogen sulfide <=> L-Cysteine + Acetate (R00897, EC 2.5.1.47). Catalysed by cysteine synthase: cysK1 (BEI_1431), cysK2 (BEI_2292).

The pathway described above: Sulfur cycle - Halomonas beimenensis
KEGG pathway hbe01320
Class: Pathway map

Sulfur is one of the six most common chemical elements CHNOPS that constitute living organisms. This map shows a biogeochemical cycle of sulfur compounds and how different microorganisms are responsible for chemical transformations under different environments including atmospheric, hydrospheric and lithospheric environments. Details of chemical reactions and responsible enzymes are shown in map00920 for Sulfur metabolism. Here chemical transformations are represented by KEGG modules, including sulfur reduction from elemental sulfur to hydrogen sulfide by sulfur-reducing bacteria and archaea, sulfide oxidation from hydrogen sulfide to elemental sulfur by sulfur-oxidizing phototrophs, sulfur oxidataion from thiosulfate to sulfate by sulfur-oxidizing chemotrophs, dissimilatory sulfate reduction by sulfate-reducing bacteria and archaea, and assimilatory sulfate reduction by both prokaryotes and eukaryotes excluding animals.

## Modules complete in this genome
Cysteine biosynthesis, serine => cysteine (M00021)
